AGORA2 Salmonella enterica subsp enterica serovar Montevideo str CT 02035327: Histidine metabolism
Organism: Salmonella enterica subsp enterica serovar Montevideo str CT 02035327
17 reactions and 14 genes.

1. ATP phosphoribosyltransferase, EC 2.4.2.17
   ATP + 5-Phospho-alpha-D-ribose 1-diphosphate => Diphosphate + 1-(5-Phosphoribosyl)-ATP  (cytosol)
   Genes: 882862.3.2778_1.peg

2. phosphoribosyl-ATP pyrophosphatase, EC 3.6.1.31
   H2O + 1-(5-Phosphoribosyl)-ATP => H+ + Diphosphate + 1-(5-Phosphoribosyl)-AMP  (cytosol)
   Genes: 882862.3.2785_5_4.peg

3. phosphoribosyl-AMP cyclohydrolase, EC 3.5.4.19
   H2O + 1-(5-Phosphoribosyl)-AMP => 1-(5-Phosphoribosyl)-5-[(5-phosphoribosylamino)methylideneamino]imidazole-4-carboxamide  (cytosol)
   Genes: 882862.3.2785_5_4.peg

4. 1-(5-phosphoribosyl)-5-[(5-phosphoribosylamino)methylideneamino)imidazole-4-carboxamide isomerase, EC 5.3.1.16
   1-(5-Phosphoribosyl)-5-[(5-phosphoribosylamino)methylideneamino]imidazole-4-carboxamide <=> 5-[(5-phospho-1-deoxyribulos-1-ylamino)methylideneamino]-1-(5-phosphoribosyl)imidazole-4-carboxamide  (cytosol)
   Genes: 882862.3.2783_6.peg

5. Imidazole-glycerol-3-phosphate synthase, EC 2.4.2.-
   L-glutamine + 5-[(5-phospho-1-deoxyribulos-1-ylamino)methylideneamino]-1-(5-phosphoribosyl)imidazole-4-carboxamide => 5-Amino-1-(5-Phospho-D-ribosyl)imidazole-4-carboxamide + D-erythro-1-(Imidazol-4-yl)glycerol 3-phosphate + L-glutamate + H+  (cytosol)
   Genes: 882862.3.2782_7.peg

6. imidazoleglycerol-phosphate dehydratase, EC 4.2.1.19
   D-erythro-1-(Imidazol-4-yl)glycerol 3-phosphate => H2O + 3-(Imidazol-4-yl)-2-oxopropyl phosphate  (cytosol)
   Genes: 882862.3.2781_11_8.peg

7. Histidinol-phosphate aminotransferase (EC 2.6.1.9)
   2-Oxoglutarate + L-Histidinol phosphate <=> L-glutamate + 3-(Imidazol-4-yl)-2-oxopropyl phosphate  (cytosol)
   Genes: 882862.3.2780_9.peg

8. histidinol-phosphatase, EC 3.1.3.15
   H2O + L-Histidinol phosphate => L-Histidinol + phosphate  (cytosol)
   Genes: 882862.3.2781_11_8.peg

9. histidinol dehydrogenase, EC 1.1.1.23
   H2O + L-Histidinol + 2 NAD+ => 3 H+ + L-histidine + 2 NADH  (cytosol)
   Genes: 882862.3.2779_15.peg

10. Histidase, EC 4.3.1.3
   L-histidine => Ammonium + Urocanate  (cytosol)
   Genes: SEEM5327_RS39935

11. Urocanase, EC 4.2.1.49
   H2O + Urocanate => 4-Imidazolone-5-propanoate  (cytosol)
   Genes: SEEM5327_RS39930

12. Imidazolonepropionase, EC 3.5.2.7
   4-Imidazolone-5-propanoate + H2O => N-Formimidoyl-L-glutamate + H+  (cytosol)
   Genes: SEEM5327_RS39915

13. formimidoylglutamase, EC 3.5.3.8
   N-Formimidoyl-L-glutamate + H2O + H+ => Formamide + L-glutamate  (cytosol)
   Genes: SEEM5327_RS39920

14. L-histidinol:NAD+ oxidoreductase
   L-Histidinol + NAD+ <=> H+ + L-Histidinal + NADH  (cytosol)
   Genes: SEEM5327_RS36680

15. L-histidinal:NAD+ oxidoreductase
   H2O + L-Histidinal + NAD+ => 2 H+ + L-histidine + NADH  (cytosol)
   Genes: SEEM5327_RS36680

16. Imidazole Acetaldeyde Dehydrogenase, EC 1.2.1.3
   H2O + imidazole-4-acetaldehyde + NAD+ => 2 H+ + imidazol-4-ylacetate + NADH  (cytosol)
   Genes: SEEM5327_RS41075

17. iad[c] amidohydrolase, EC 3.5.1.4
   H2O + Indole-3-acetamide => indole-3-acetate + Ammonium  (cytosol)
   Genes: SEEM5327_RS32455